One subsystem of 193567.3 (emmamglass/PATHGENN), a genome-scale metabolic model of Streptococcus pyogenes SSI-1: 3 reactions and 4 genes.
The model file names no subsystems; reactions are grouped by the subsystem or pathway that their identifiers have in BiGG, VMH, KEGG or MetaCyc, so a group may be only a fragment of its pathway.
Gene identifiers with a prefix, such as spg:SpyM3_0252, appear to be sequence matches in KEGG and can belong to other species.

1. UDP-N-acetylmuramate:L-alanine ligase (ADP-forming), EC 6.3.2.8
   UDP-MurNAc + ATP + L-Alanine → UDP-N-acetylmuramoyl-L-alanine + ADP + Phosphate + H+  (cytosol)
   Genes: spg:SpyM3_0252 or metz:METMT2_0819

2. UDP-N-acetylmuramoyl-L-alanine:D-glutamate ligase(ADP-forming), EC 6.3.2.9
   D-Glutamate + UDP-N-acetylmuramoyl-L-alanine + ATP → UDP-N-acetylmuramoyl-L-alanyl-D-glutamate + ADP + Phosphate + H+  (cytosol)
   Genes: spg:SpyM3_1176

3. Glutamate Racemase, EC 5.1.1.3
   L-Glutamate ⇌ D-Glutamate  (cytosol)
   Genes: spg:SpyM3_0262

Genes: spg:SpyM3_0252, metz:METMT2_0819, spg:SpyM3_1176, spg:SpyM3_0262

Subsystem: D-Glutamine and D-glutamate metabolism